CONCOCT_32 (gzampieri/syntrophy): Folate biosynthesis
Organism: an organism or community that the file does not name
5 reactions and 2 genes.
The model file names no subsystems; reactions are grouped by the subsystem or pathway that their identifiers have in BiGG, VMH, KEGG or MetaCyc, so a group may be only a fragment of its pathway.

reaction | equation | compartment | EC | gene rule | PMID
rxn00689_c0: Tetrahydrofolate:L-glutamate gamma-ligase (ADP-forming) | ATP + L-Glutamate + Tetrahydrofolate => H+ + ADP + Phosphate + THF-L-glutamate | cytosol | 6.3.2.17 | CONCOCT_32__11897_38 | -
rxn01603_c0: 7,8-dihydropteroate:L-glutamate ligase (ADP-forming) | ATP + L-Glutamate + Dihydropteroate => H+ + ADP + Phosphate + Dihydrofolate | cytosol | 6.3.2.12 | CONCOCT_32__11897_38 | -
rxn03167_c0: 2-Amino-4-hydroxy-6-(erythro-1,2,3-trihydroxypropyl) dihydropteridine triphosphate phosphohydrolase (alkaline optimum) | 3 H2O + 7,8-Dihydroneopterin 3'-triphosphate => 2 H+ + 3 Phosphate + Dihydroneopterin | cytosol | 3.1.3.2, 3.1.3.1 | CONCOCT_32__contig91_139 | -
rxn03840_c0: PABB | NH3 + Chorismate <=> H2O + ADC | cytosol | - | - | -
rxn03841_c0: 4-amino-4-deoxychorismate pyruvate-lyase | ADC => Pyruvate + H+ + ABEE | cytosol | 4.1.3.38 | - | -